# Biosynthesis of various antibiotics - Clostridium botulinum A Hall
KEGG pathway cbh00998
Organism: Clostridium botulinum A Hall (Prokaryotes > Bacteria > Clostridia > Clostridium)
Genes are placed on KEGG's reference pathway by orthology. The organism may not use every step.
Only part of this genome's gene assignments is listed here.
Class: Metabolism > Biosynthesis of other secondary metabolites

Reactions
* Anthraniloyl-CoA => 2-Methylquinolin-4-ol. Anthraniloyl-CoA + 2 Malonyl-CoA <=> 2-Methylquinolin-4-ol + 3 CO2 + 3 CoA (R12049, EC 2.3.1.-). Catalysed by acyl carrier protein: acpP-1 (CLC_2304), acpP-2 (CLC_3581).
